AGORA2 Klebsiella pneumoniae subsp pneumoniae KPNIH4: Glycine, serine, alanine, and threonine metabolism
Organism: Klebsiella pneumoniae subsp pneumoniae KPNIH4
29 reactions and 59 genes.
Reactions are grouped by the subsystem they have in other AGORA2 strains.

1. Aminoacetone:Oxygen Oxidoreductase (Deaminating) (Flavin-Containing), EC 1.4.3.21, 1.4.3.4, 1.4.3.6
   ammonioacetone + H2O + O2 => Hydrogen peroxide + methylglyoxal + Ammonium  (cytoplasm)
   Genes: KPNIH4_RS22190

2. aspartate kinase, irreversible
   L-aspartate + ATP => 4-Phospho-L-aspartate + ADP  (cytoplasm)
   Genes: 1087443.3.1897.peg or 1087443.3.2645.peg or 1087443.3.3144.peg

3. aspartate-semialdehyde dehydrogenase, EC 1.2.1.11
   L-Aspartate 4-semialdehyde + NADP+ + phosphate <=> 4-Phospho-L-aspartate + H+ + NADPH  (cytoplasm)
   Genes: 1087443.3.1346_2.peg or 1087443.3.3281_2.peg or 1087443.3.40_2.peg

4. Choline sulfate sulfohydrolase, EC 3.1.6.6
   Choline sulfate + H2O => Choline + H+ + sulfate  (cytoplasm)
   Genes: KPNIH4_RS09235

5. choline dehydrogenase, EC 1.1.1.-, 1.1.1.1
   Choline + NAD+ => betaine aldehyde + H+ + NADH  (cytoplasm)
   Genes: KPNIH4_RS19785 or WP_004150827.1 or WP_004151164.1 or KPNIH4_RS22560 or WP_004151427.1 or KPNIH4_RS15235 or KPNIH4_RS07930 or WP_002904422.1 or WP_004151585.1 or KPNIH4_RS16680 or KPNIH4_RS21365 or KPNIH4_RS0127815 or WP_002901714.1 or WP_002886990.1 or KPNIH4_RS05590 or WP_002901258.1

6. betaine-aldehyde dehydrogenase, EC 1.2.1.8
   betaine aldehyde + H2O + NAD+ => glycine betaine + 2 H+ + NADH  (cytoplasm)
   Genes: KPNIH4_RS19790

7. betaine-aldehyde dehydrogenase, EC 1.2.1.8
   betaine aldehyde + H2O + NADP+ => glycine betaine + 2 H+ + NADPH  (cytoplasm)
   Genes: KPNIH4_RS19790

8. Creatine amidinohydrolase
   creatine + H2O <=> Sarcosine + Urea  (cytoplasm)
   Genes: KPNIH4_RS25435

9. homoserine dehydrogenase (NADH), EC 1.1.1.3
   L-homoserine + NAD+ <=> L-Aspartate 4-semialdehyde + H+ + NADH  (cytoplasm)
   Genes: 1087443.3.1897_1.peg or 1087443.3.3144_1.peg

10. homoserine dehydrogenase (NADPH), EC 1.1.1.3
   L-homoserine + NADP+ <=> L-Aspartate 4-semialdehyde + H+ + NADPH  (cytoplasm)
   Genes: 1087443.3.1897.peg or 1087443.3.3144.peg

11. homoserine kinase, EC 2.7.1.39
   ATP + L-homoserine => ADP + H+ + O-phosphonato-L-homoserine(2-)  (cytoplasm)
   Genes: 1087443.3.1896_6.peg

12. Threonine Synthase, EC 4.2.3.1
   H2O + O-phosphonato-L-homoserine(2-) => phosphate + L-threonine  (cytoplasm)
   Genes: 1087443.3.1895.peg

13. Threonine aldolase
   L-threonine => Acetaldehyde + Glycine  (cytoplasm)
   Genes: 1087443.3.2329.peg

14. glycine-cleavage complex, EC 1.4.4.2
   Glycine + H+ + Lipoylprotein => S-Aminomethyldihydrolipoylprotein + CO2  (cytoplasm)
   Genes: KPNIH4_RS14300 or WP_002909092.1

15. glycine cleavage complex, EC 2.1.2.10
   S-Aminomethyldihydrolipoylprotein + 5,6,7,8-Tetrahydrofolate => Dihydrolipolprotein + 5,10-Methylenetetrahydrofolate + Ammonium  (cytoplasm)
   Genes: (KPNIH4_RS14295 and KPNIH4_RS14290) or WP_004152007.1 or KPNIH4_RS09275

16. glycine-cleavage complex, EC 1.8.1.4
   Dihydrolipolprotein + NAD+ => H+ + Lipoylprotein + NADH  (cytoplasm)
   Genes: (KPNIH4_RS14295 and KPNIH4_RS14300) or (unknown gene and KPNIH4_RS14295 and unknown gene) or WP_004151782.1

17. glycine C-acetyltransferase irreversible
   Acetyl-CoA + Glycine => L-2-amino-3-oxobutanoic acid + CoA  (cytoplasm)
   Genes: 1087443.3.4164_4.peg

18. L-threonine dehydrogenase, EC 1.1.1.103
   NAD+ + L-threonine => L-2-amino-3-oxobutanoic acid + H+ + NADH  (cytoplasm)
   Genes: 1087443.3.4163.peg

19. L-Threonine Deaminase, EC 4.3.1.19
   L-threonine => 2-Oxobutanoate + Ammonium  (cytoplasm)
   Genes: 1087443.3.4830_2.peg or 1087443.3.5138_3.peg

20. O-carbamoyl-L-serine ammonia-lyase (decarboxylating; pyruvate-forming)
   H2O + H+ + O-Carbamoyl-L-serine <=> CO2 + 2 Ammonium + Pyruvate  (cytoplasm)
   Genes: WP_004151445.1 or WP_002915259.1

21. serine-pyruvate aminotransferase, EC 2.6.1.51
   Pyruvate + L-serine <=> L-alanine + 3-hydroxypyruvate  (cytoplasm)
   Genes: KPNIH4_RS11460 and KPNIH4_RS11460

22. glycerate dehydrogenase, EC 1.1.1.29
   H+ + 3-hydroxypyruvate + NADH <=> D-glycerate + NAD+  (cytoplasm)
   Genes: WP_002901726.1 or WP_002901726.1

23. Glycerate dehydrogenase (NADP), EC 1.1.1.79, 1.1.1.81
   H+ + 3-hydroxypyruvate + NADPH <=> D-glycerate + NADP+  (cytoplasm)
   Genes: WP_002901726.1 or WP_002901726.1

24. 3-Phospho-D-glycerateNAD+ 2-oxidoreductase, EC 1.1.1.95
   3-Phospho-D-glycerate + NAD+ <=> 3-phosphonatooxypyruvate(3-) + H+ + NADH  (cytoplasm)
   Genes: 1087443.3.1531.peg or 1087443.3.1532.peg or 1087443.3.4081.peg or 1087443.3.445.peg

25. Phosphoserine Transaminase, EC 2.6.1.52
   3-phosphonatooxypyruvate(3-) + L-glutamate => 2-Oxoglutarate + O-Phospho-L-serine  (cytoplasm)
   Genes: 1087443.3.2295_2.peg

26. Phosphoserine Phosphatase (L-Serine), EC 3.1.3.3
   H2O + O-Phospho-L-serine => phosphate + L-serine  (cytoplasm)
   Genes: 1087443.3.1913_4.peg or 1087443.3.3644_6.peg or 1087443.3.4053_4.peg

27. L-Serine hydro-lyase (adding homocysteine)
   Hydrogen sulfide + L-serine => L-cysteine + H2O  (cytoplasm)
   Genes: KPNIH4_RS19730 or WP_004150913.1

28. glycine hydroxymethyltransferase
   L-serine + 5,6,7,8-Tetrahydrofolate => Glycine + H2O + 5,10-Methylenetetrahydrofolate  (cytoplasm)
   Genes: 1087443.3.3635.peg

29. d_Serine deaminase, EC 4.3.1.18
   D-serine => Ammonium + Pyruvate  (cytoplasm)
   Genes: WP_002923300.1 or KPNIH4_RS12690

Genes: KPNIH4_RS22190, 1087443.3.1346_2.peg, 1087443.3.3281_2.peg, 1087443.3.40_2.peg, 1087443.3.1897.peg, 1087443.3.2645.peg, 1087443.3.3144.peg, KPNIH4_RS19790, KPNIH4_RS19785, WP_004150827.1, WP_004151164.1, KPNIH4_RS22560, WP_004151427.1, KPNIH4_RS15235, KPNIH4_RS07930, WP_002904422.1, WP_004151585.1, KPNIH4_RS16680, KPNIH4_RS21365, KPNIH4_RS0127815, WP_002901714.1, WP_002886990.1, KPNIH4_RS05590, WP_002901258.1, KPNIH4_RS09235, KPNIH4_RS25435, KPNIH4_RS19730, WP_004150913.1, KPNIH4_RS14300, WP_002909092.1, KPNIH4_RS14295, KPNIH4_RS14290, WP_004152007.1, KPNIH4_RS09275, WP_004151782.1, 1087443.3.3635.peg, 1087443.3.4164_4.peg, WP_002901726.1, 1087443.3.1897_1.peg, 1087443.3.3144_1.peg, 1087443.3.1896_6.peg, WP_004151445.1, WP_002915259.1, 1087443.3.1531.peg, 1087443.3.1532.peg, 1087443.3.4081.peg, 1087443.3.445.peg, 1087443.3.2295_2.peg, 1087443.3.1913_4.peg, 1087443.3.3644_6.peg, 1087443.3.4053_4.peg, WP_002923300.1, KPNIH4_RS12690, KPNIH4_RS11460, 1087443.3.2329.peg, 1087443.3.4163.peg, 1087443.3.4830_2.peg, 1087443.3.5138_3.peg, 1087443.3.1895.peg